Peptidoglycan biosynthesis - Campylobacter lari RM16712
KEGG pathway clm00550
Organism: Campylobacter lari RM16712 (Prokaryotes > Bacteria > Campylobacterota > Campylobacter)
Genes are placed on KEGG's reference pathway by orthology. The organism may not use every step.
Class: Metabolism > Glycan biosynthesis and metabolism

Peptidoglycan is a macromolecule made of long aminosugar strands cross-linked by short peptides. It forms the cell wall in bacteria surrounding the cytoplasmic membrane. The glycan strands are typically comprised of repeating N-acetylglucosamine (GlcNAc) and N-acetylmuramic acid (MurNAc) disaccharides. Each MurNAc is linked to a peptide of three to five amino acid residues. Disaccharide subunits are first assembled on the cytoplasmic side of the bacterial membrane on a polyisoprenoid anchor (lipid I and II). Polymerization of disaccharide subunits by transglycosylases and cross-linking of glycan strands by transpeptidases occur on the other side of the membrane. Bacterial cell wall biosynthesis inhibitors form a major class of antibiotics.

Reactions:
- UDP-N-acetyl-alpha-D-glucosamine => UDP-N-acetyl-3-(1-carboxyvinyl)-D-glucosamine. Phosphoenolpyruvate + UDP-N-acetyl-alpha-D-glucosamine <=> UDP-N-acetyl-3-(1-carboxyvinyl)-D-glucosamine + Orthophosphate (R00660, EC 2.5.1.7). Catalysed by UDP-N-acetylglucosamine 1-carboxyvinyltransferase: murA (UPTC16712_0755).
- UDP-N-acetyl-3-(1-carboxyvinyl)-D-glucosamine => UDP-N-acetylmuramate. UDP-N-acetylmuramate + NAD+ <=> UDP-N-acetyl-3-(1-carboxyvinyl)-D-glucosamine + NADH + H+ (R03191, EC 1.3.1.98). Catalysed by UDP-N-acetylmuramate dehydrogenase: murB (UPTC16712_0162).
- UDP-N-acetylmuramate => UDP-N-acetylmuramoyl-L-alanine. ATP + UDP-N-acetylmuramate + L-Alanine <=> ADP + Orthophosphate + UDP-N-acetylmuramoyl-L-alanine (R03193, EC 6.3.2.8). Catalysed by UDP-N-acetylmuramate--alanine ligase: murC (UPTC16712_1163).
- UDP-N-acetylmuramoyl-L-alanine => UDP-N-acetylmuramoyl-L-alanyl-D-glutamate. ATP + UDP-N-acetylmuramoyl-L-alanine + D-Glutamate <=> ADP + Orthophosphate + UDP-N-acetylmuramoyl-L-alanyl-D-glutamate (R02783, EC 6.3.2.9). Catalysed by UDP-N-acetylmuramoylalanine--D-glutamate ligase: murD (UPTC16712_0275).
- UDP-N-acetylmuramoyl-L-alanyl-gamma-D-glutamyl-L-lysine + D-Alanyl-D-alanine => UDPMurNAc(oyl-L-Ala-D-gamma-Glu-L-Lys-D-Ala-D-Ala). ATP + UDP-N-acetylmuramoyl-L-alanyl-gamma-D-glutamyl-L-lysine + D-Alanyl-D-alanine <=> ADP + Orthophosphate + UDPMurNAc(oyl-L-Ala-D-gamma-Glu-L-Lys-D-Ala-D-Ala) (R04573, EC 6.3.2.10). Catalysed by UDP-N-acetylmuramoyl-tripeptide--D-alanyl-D-alanine ligase: murF (UPTC16712_0645).
- UDPMurNAc(oyl-L-Ala-D-gamma-Glu-L-Lys-D-Ala-D-Ala) + di-trans,poly-cis-Undecaprenyl phosphate => MurAc(oyl-L-Ala-D-gamma-Glu-L-Lys-D-Ala-D-Ala)-diphospho-undecaprenol. UDPMurNAc(oyl-L-Ala-D-gamma-Glu-L-Lys-D-Ala-D-Ala) + di-trans,poly-cis-Undecaprenyl phosphate <=> UMP + MurAc(oyl-L-Ala-D-gamma-Glu-L-Lys-D-Ala-D-Ala)-diphospho-undecaprenol (R05629, EC 2.7.8.13). Catalysed by phospho-N-acetylmuramoyl-pentapeptide-transferase: mraY (UPTC16712_0276).
- MurAc(oyl-L-Ala-D-gamma-Glu-L-Lys-D-Ala-D-Ala)-diphospho-undecaprenol => Undecaprenyl-diphospho-N-acetylmuramoyl-(N-acetylglucosamine)-L-alanyl-gamma-D-glutamyl-L-lysyl-D-alanyl-D-alanine. MurAc(oyl-L-Ala-D-gamma-Glu-L-Lys-D-Ala-D-Ala)-diphospho-undecaprenol + UDP-N-acetyl-alpha-D-glucosamine <=> Undecaprenyl-diphospho-N-acetylmuramoyl-(N-acetylglucosamine)-L-alanyl-gamma-D-glutamyl-L-lysyl-D-alanyl-D-alanine + UDP (R05662, EC 2.4.1.227). Catalysed by UDP-N-acetylglucosamine--N-acetylmuramyl-(pentapeptide) pyrophosphoryl-undecaprenol N-acetylglucosamine transferase: murG (UPTC16712_0766).
- UDP-N-acetylmuramoyl-L-alanyl-D-glutamate => UDP-N-acetylmuramoyl-L-alanyl-gamma-D-glutamyl-meso-2,6-diaminopimelate. ATP + UDP-N-acetylmuramoyl-L-alanyl-D-glutamate + meso-2,6-Diaminoheptanedioate <=> ADP + Orthophosphate + UDP-N-acetylmuramoyl-L-alanyl-gamma-D-glutamyl-meso-2,6-diaminopimelate (R02788, EC 6.3.2.13). Catalysed by UDP-N-acetylmuramoyl-L-alanyl-D-glutamate--2,6-diaminopimelate ligase: murE (UPTC16712_0120).
- UDP-N-acetylmuramoyl-L-alanyl-gamma-D-glutamyl-meso-2,6-diaminopimelate + D-Alanyl-D-alanine => UDP-N-acetylmuramoyl-L-alanyl-D-glutamyl-6-carboxy-L-lysyl-D-alanyl-D-alanine. ATP + UDP-N-acetylmuramoyl-L-alanyl-gamma-D-glutamyl-meso-2,6-diaminopimelate + D-Alanyl-D-alanine <=> ADP + Orthophosphate + UDP-N-acetylmuramoyl-L-alanyl-D-glutamyl-6-carboxy-L-lysyl-D-alanyl-D-alanine (R04617, EC 6.3.2.10). Catalysed by UDP-N-acetylmuramoyl-tripeptide--D-alanyl-D-alanine ligase: murF.
- UDP-N-acetylmuramoyl-L-alanyl-D-glutamyl-6-carboxy-L-lysyl-D-alanyl-D-alanine + di-trans,poly-cis-Undecaprenyl phosphate => Undecaprenyl-diphospho-N-acetylmuramoyl-L-alanyl-D-glutamyl-meso-2,6-diaminopimeloyl-D-alanyl-D-alanine. UDP-N-acetylmuramoyl-L-alanyl-D-glutamyl-6-carboxy-L-lysyl-D-alanyl-D-alanine + di-trans,poly-cis-Undecaprenyl phosphate <=> UMP + Undecaprenyl-diphospho-N-acetylmuramoyl-L-alanyl-D-glutamyl-meso-2,6-diaminopimeloyl-D-alanyl-D-alanine (R05630, EC 2.7.8.13). Catalysed by phospho-N-acetylmuramoyl-pentapeptide-transferase: mraY.
- Undecaprenyl-diphospho-N-acetylmuramoyl-L-alanyl-D-glutamyl-meso-2,6-diaminopimeloyl-D-alanyl-D-alanine => Undecaprenyl-diphospho-N-acetylmuramoyl-(N-acetylglucosamine)-L-alanyl-D-glutamyl-meso-2,6-diaminopimeloyl-D-alanyl-D-alanine. Undecaprenyl-diphospho-N-acetylmuramoyl-L-alanyl-D-glutamyl-meso-2,6-diaminopimeloyl-D-alanyl-D-alanine + UDP-N-acetyl-alpha-D-glucosamine <=> Undecaprenyl-diphospho-N-acetylmuramoyl-(N-acetylglucosamine)-L-alanyl-D-glutamyl-meso-2,6-diaminopimeloyl-D-alanyl-D-alanine + UDP (R05032, EC 2.4.1.227). Catalysed by UDP-N-acetylglucosamine--N-acetylmuramyl-(pentapeptide) pyrophosphoryl-undecaprenol N-acetylglucosamine transferase: murG.
- UDP-N-acetyl-3-(1-carboxyvinyl)-D-glucosamine => UDP-N-acetylmuramate. UDP-N-acetylmuramate + NADP+ <=> UDP-N-acetyl-3-(1-carboxyvinyl)-D-glucosamine + NADPH + H+ (R03192, EC 1.3.1.98). Catalysed by UDP-N-acetylmuramate dehydrogenase: murB.
- D-Alanine <=> D-Alanyl-D-alanine. ATP + 2 D-Alanine <=> ADP + Orthophosphate + D-Alanyl-D-alanine (R01150, EC 6.3.2.4). Catalysed by D-alanine-D-alanine ligase: ddlA (UPTC16712_0642).
- trans,trans-Farnesyl diphosphate => di-trans,poly-cis-Undecaprenyl diphosphate. trans,trans-Farnesyl diphosphate + 8 Isopentenyl diphosphate <=> di-trans,poly-cis-Undecaprenyl diphosphate + 8 Diphosphate (R06447, EC 2.5.1.31). Catalysed by undecaprenyl diphosphate synthase: ispU (UPTC16712_0977).
- di-trans,poly-cis-Undecaprenyl diphosphate => di-trans,poly-cis-Undecaprenyl phosphate. di-trans,poly-cis-Undecaprenyl diphosphate + H2O <=> di-trans,poly-cis-Undecaprenyl phosphate + Orthophosphate (R05627, EC 3.6.1.27). Catalysed by undecaprenyl-diphosphatase: bacA (UPTC16712_0032).

Other genes on the map:
- pbpA (UPTC16712_1074): penicillin-binding protein 1A [K05366; EC 2.4.99.28, 3.4.16.4]
- pbpB (UPTC16712_1502): penicillin-binding protein 1C [K05367; EC 2.4.99.28]
- mrdA (UPTC16712_0669): penicillin-binding protein 2 [K05515; EC 3.4.16.4]
- ftsI (UPTC16712_1067): cell division protein FtsI / penicillin-binding protein [K03587; EC 3.4.16.4]
